One subsystem of reduced_model_S4 (LewisLabUCSD/iCHO3K), a genome-scale metabolic model of an organism or community that the file does not name: 182 reactions and 32 genes.

- 3 o2 + 3 H+ + 3 NADPH + 4 4 dimethylzymosterol c29h48o → 4 h2o + 3 NADP+ + 4 methylzymosterol intermediate 1 c29h46o3 in the endoplasmic reticulum. C-4 sterol methyl oxidase (4,4-dimethylzymosterol), encoded by Msmo1 or Faxdc2.
- NADP+ + 4 methylzymosterol intermediate 1 c29h46o3 ⇌ co2 + H+ + NADPH + 4 methylzymosterol intermediate 2 c28h44o in the endoplasmic reticulum. C-3 sterol dehydrogenase (4-methylzymosterol), encoded by Nsdhl or LOC100768776.
- o2 + NADP+ + 4 methylzymosterol intermediate 2 c28h44o → co2 + H+ + NADPH + 5alpha-Cholesta-8,24-dien-3-one in the endoplasmic reticulum. C-4 methyl sterol oxidase, encoded by Nsdhl.
- H+ + NADPH + 5alpha-Cholesta-8,24-dien-3-one → NADP+ + zymosterol c27h44o in the endoplasmic reticulum. C-3 sterol keto reductase (zymosterol), encoded by Hsd17b7.
- zymosterol c27h44o → 5alpha-cholesta-7,24-dien-3beta-ol in the endoplasmic reticulum. 3-beta-hydroxysteroid-delta(8),delta(7)-isomerase (EC 5.3.3.5), encoded by Ebp.
- o2 + H+ + NADPH + 5alpha-cholesta-7,24-dien-3beta-ol → 2 h2o + NADP+ + 7-dehydrodesmosterol in the endoplasmic reticulum. Lathosterol oxidase, encoded by Sc5d.
- H+ + NADPH + 7-dehydrodesmosterol → NADP+ + desmosterol; 3beta-cholesta-5,24-dien-3-ol in the endoplasmic reticulum. 7-dehydrocholesterol reductase (EC 1.3.1.21), encoded by Dhcr7.
- H+ + NADPH + zymosterol c27h44o ⇌ NADP+ + 5alpha-cholest-8-en-3beta-ol in the endoplasmic reticulum. 24-dehydrocholesterol reductase (NADPH) (EC 1.3.1.72), encoded by Dhcr24.
- 5alpha-cholest-8-en-3beta-ol ⇌ 5alpha-cholest-7-en-3beta-ol in the endoplasmic reticulum. 3-beta-hydroxysteroid-delta(8),delta(7)-isomerase (EC 5.3.3.5), encoded by Ebp.
- o2 + H+ + NADPH + 5alpha-cholest-7-en-3beta-ol → 2 h2o + NADP+ + cholesta-5,7-dien-3beta-ol in the endoplasmic reticulum. Lathosterol oxidase (EC 1.14.21.6), encoded by Sc5d or Cyp7a1.
- H+ + NADPH + cholesta-5,7-dien-3beta-ol → NADP+ + chsterol c in the endoplasmic reticulum. 7-dehydrocholesterol reductase (EC 1.3.1.21), encoded by Dhcr7.
- chsterol c + lauroyl coenzyme a → CoA + cholest-5-en-3beta-yl dodecanoate in the endoplasmic reticulum. Acyl Coenzyme A:Cholesterol O-Acyltransferase, encoded by Soat1 or Soat2.
- h2o + cholest-5-en-3beta-yl dodecanoate → H+ + chsterol c + dodecanoic acid in the endoplasmic reticulum. Steryl-Ester Acylhydrolase, encoded by Lipa or Cel.
- chsterol c + tridecanoyl coenzyme a → CoA + cholesterol-ester-tridec in the endoplasmic reticulum. Acyl Coenzyme A:Cholesterol O-Acyltransferase, encoded by Soat1 or Soat2.
- h2o + cholesterol-ester-tridec → H+ + chsterol c + tridecanoic acid in the endoplasmic reticulum. Steryl-Ester Acylhydrolase, encoded by Lipa or Cel.
- chsterol c + myristoyl coenzyme a → CoA + cholest-5-en-3beta-yl tetradecanoate in the endoplasmic reticulum. Acyl Coenzyme A:Cholesterol O-Acyltransferase, encoded by Soat1 or Soat2.
- h2o + cholest-5-en-3beta-yl tetradecanoate → H+ + chsterol c + tetradecanoic acid in the endoplasmic reticulum. Steryl-Ester Acylhydrolase, encoded by Lipa or Cel.
- chsterol c + 9e-tetradecenoyl coenzyme a → CoA + cholest-5-en-3b-yl (9z-tetradecenoate) in the endoplasmic reticulum. Acyl Coenzyme A:Cholesterol O-Acyltransferase, encoded by Soat1 or Soat2.
- h2o + cholest-5-en-3b-yl (9z-tetradecenoate) → H+ + chsterol c + 9e-tetradecenoic acid (n-c14:1) in the endoplasmic reticulum. Steryl-Ester Acylhydrolase, encoded by Lipa or Cel.
- chsterol c + cis-7-tetradecenoyl-CoA → CoA + cholesterol-ester-7-tetrade in the endoplasmic reticulum. Acyl Coenzyme A:Cholesterol O-Acyltransferase, encoded by Soat1 or Soat2.
- h2o + cholesterol-ester-7-tetrade → H+ + chsterol c + 7z-tetradecenoic acid in the endoplasmic reticulum. Steryl-Ester Acylhydrolase, encoded by Lipa or Cel.
- chsterol c + (5Z)-tetradecenoyl-CoA(4-) → CoA + cholesterol-ester-5-tetra in the endoplasmic reticulum. Acyl Coenzyme A:Cholesterol O-Acyltransferase, encoded by Soat1 or Soat2.
- h2o + cholesterol-ester-5-tetra → H+ + chsterol c + 5z-tetradecenoic acid in the endoplasmic reticulum. Steryl-Ester Acylhydrolase, encoded by Lipa or Cel.
- chsterol c + pentadecanoyl coenzyme a → CoA + cholest-5-en-3b-yl (pentadecanoate) in the endoplasmic reticulum. Acyl Coenzyme A:Cholesterol O-Acyltransferase, encoded by Soat1 or Soat2.
- h2o + cholest-5-en-3b-yl (pentadecanoate) → H+ + chsterol c + pentadecanoic acid in the endoplasmic reticulum. Steryl-Ester Acylhydrolase, encoded by Lipa or Cel.
- chsterol c + 7z-hexadecenoyl coenzyme a → CoA + cholesterol-ester-7-hexa in the endoplasmic reticulum. Acyl Coenzyme A:Cholesterol O-Acyltransferase, encoded by Soat1 or Soat2.
- h2o + cholesterol-ester-7-hexa → H+ + chsterol c + 7z-hexadecenoic acid in the endoplasmic reticulum. Steryl-Ester Acylhydrolase, encoded by Lipa or Cel.
- chsterol c + heptadecanoyl coenzyme a → CoA + cholest-5-en-3b-yl (heptadecanoate) in the endoplasmic reticulum. Acyl Coenzyme A:Cholesterol O-Acyltransferase, encoded by Soat1 or Soat2.
- h2o + cholest-5-en-3b-yl (heptadecanoate) → H+ + chsterol c + margaric acid in the endoplasmic reticulum. Steryl-Ester Acylhydrolase, encoded by Lipa or Cel.
- chsterol c + 10z-heptadecenoyl coenzyme a → CoA + cholest-5-en-3b-yl (9z-heptadecenoate) in the endoplasmic reticulum. Acyl Coenzyme A:Cholesterol O-Acyltransferase, encoded by Soat1 or Soat2.
- h2o + cholest-5-en-3b-yl (9z-heptadecenoate) → H+ + chsterol c + 10z-heptadecenoic acid in the endoplasmic reticulum. Steryl-Ester Acylhydrolase, encoded by Lipa or Cel.
- chsterol c + 9z-heptadecenoyl coenzyme a → CoA + cholesterol-ester-9-heptade in the endoplasmic reticulum. Acyl Coenzyme A:Cholesterol O-Acyltransferase, encoded by Soat1 or Soat2.
- h2o + cholesterol-ester-9-heptade → H+ + chsterol c + 9z-heptadecenoic acid in the endoplasmic reticulum. Steryl-Ester Acylhydrolase, encoded by Lipa or Cel.
- chsterol c + 13z-octadecenoyl coenzyme a → CoA + cholesterol-ester-13-octade in the endoplasmic reticulum. Acyl Coenzyme A:Cholesterol O-Acyltransferase, encoded by Soat1 or Soat2.
- h2o + cholesterol-ester-13-octade → H+ + chsterol c + 13z-octadecenoic acid in the endoplasmic reticulum. Steryl-Ester Acylhydrolase, encoded by Lipa or Cel.
- chsterol c + cis-vaccenoyl CoA → CoA + cholesterol-ester-cis-vac in the endoplasmic reticulum. Acyl Coenzyme A:Cholesterol O-Acyltransferase, encoded by Soat1 or Soat2.
- h2o + cholesterol-ester-cis-vac → H+ + chsterol c + vaccenic acid in the endoplasmic reticulum. Steryl-Ester Acylhydrolase, encoded by Lipa or Cel.
- chsterol c + 9e-octadecenoic acid → CoA + cholesterol-ester-9-octa in the endoplasmic reticulum. Acyl Coenzyme A:Cholesterol O-Acyltransferase, encoded by Soat1 or Soat2.
- h2o + cholesterol-ester-9-octa → H+ + chsterol c + elaidic acid in the endoplasmic reticulum. Steryl-Ester Acylhydrolase, encoded by Lipa or Cel.
- chsterol c + 6Z,9Z-octadecadienoyl-CoA → CoA + cholesterol-ester-6,9-octa in the endoplasmic reticulum. Acyl Coenzyme A:Cholesterol O-Acyltransferase, encoded by Soat1 or Soat2.
- h2o + cholesterol-ester-6,9-octa → H+ + chsterol c + linoelaidic acid (all trans c18:2) in the endoplasmic reticulum. Steryl-Ester Acylhydrolase, encoded by Lipa or Cel.
- chsterol c + nonadecanoyl coenzyme a → CoA + cholest-5-en-3beta-yl nonadecanoate in the endoplasmic reticulum. Acyl Coenzyme A:Cholesterol O-Acyltransferase, encoded by Soat1 or Soat2.
- h2o + cholest-5-en-3beta-yl nonadecanoate → H+ + chsterol c + nonadecanoic acid in the endoplasmic reticulum. Steryl-Ester Acylhydrolase, encoded by Lipa or Cel.
- chsterol c + arachidyl coenzyme a → CoA + cholest-5-en-3beta-yl eicosanoate in the endoplasmic reticulum. Acyl Coenzyme A:Cholesterol O-Acyltransferase, encoded by Soat1 or Soat2.
- h2o + cholest-5-en-3beta-yl eicosanoate → H+ + chsterol c + arachidic acid in the endoplasmic reticulum. Steryl-Ester Acylhydrolase, encoded by Lipa or Cel.
- chsterol c + 13z-eicosenoyl coenzyme a → CoA + cholesterol-ester-13-eicose in the endoplasmic reticulum. Acyl Coenzyme A:Cholesterol O-Acyltransferase, encoded by Soat1 or Soat2.
- h2o + cholesterol-ester-13-eicose → H+ + chsterol c + 13z-eicosenoic acid in the endoplasmic reticulum. Steryl-Ester Acylhydrolase, encoded by Lipa or Cel.
- chsterol c + 11-cis-eicosenoyl-coa → CoA + cholest-5-en-3beta-yl (11z-eicosenoate) in the endoplasmic reticulum. Acyl Coenzyme A:Cholesterol O-Acyltransferase, encoded by Soat1 or Soat2.
- h2o + cholest-5-en-3beta-yl (11z-eicosenoate) → H+ + chsterol c + 11-cis-eicosenoate in the endoplasmic reticulum. Steryl-Ester Acylhydrolase, encoded by Lipa or Cel.
- chsterol c + 9z-eicosenoyl coenzyme a → CoA + cholesterol-ester-9-eicose in the endoplasmic reticulum. Acyl Coenzyme A:Cholesterol O-Acyltransferase, encoded by Soat1 or Soat2.
- h2o + cholesterol-ester-9-eicose → H+ + chsterol c + 9z-eicosenoic acid in the endoplasmic reticulum. Steryl-Ester Acylhydrolase, encoded by Lipa or Cel.
- chsterol c + 8z,11z-eicosadienoyl coenzyme a → CoA + cholesterol-ester-8,11-eico in the endoplasmic reticulum. Acyl Coenzyme A:Cholesterol O-Acyltransferase, encoded by Soat1 or Soat2.
- h2o + cholesterol-ester-8,11-eico → H+ + chsterol c + 8z,11z-eicosadienoic acid in the endoplasmic reticulum. Steryl-Ester Acylhydrolase, encoded by Lipa or Cel.
- chsterol c + 5z,8z,11z-eicosatrienoyl coenzyme a → CoA + cholesterol-ester-5,8,11-eico in the endoplasmic reticulum. Acyl Coenzyme A:Cholesterol O-Acyltransferase, encoded by Soat1 or Soat2.
- h2o + cholesterol-ester-5,8,11-eico → chsterol c + 5z,8z,11z-eicosatrienoic acid in the endoplasmic reticulum. Steryl-Ester Acylhydrolase, encoded by Lipa or Cel.
- chsterol c + heneicosanoyl coenzyme a → CoA + cholesterol-ester-heneico in the endoplasmic reticulum. Acyl Coenzyme A:Cholesterol O-Acyltransferase, encoded by Soat1 or Soat2.
- h2o + cholesterol-ester-heneico → H+ + chsterol c + heneicosanoic acid in the endoplasmic reticulum. Steryl-Ester Acylhydrolase, encoded by Lipa or Cel.
- chsterol c + docosanoyl coenzyme a → CoA + cholest-5-en-3beta-yl docosanoate in the endoplasmic reticulum. Acyl Coenzyme A:Cholesterol O-Acyltransferase, encoded by Soat1 or Soat2.
- h2o + cholest-5-en-3beta-yl docosanoate → H+ + chsterol c + docosanoic acid in the endoplasmic reticulum. Steryl-Ester Acylhydrolase, encoded by Lipa or Cel.
- chsterol c + Docosenoyl-CoA → CoA + cholest-5-en-3b-yl (13z-docosenoate) in the endoplasmic reticulum. Acyl Coenzyme A:Cholesterol O-Acyltransferase, encoded by Soat1 or Soat2.
- h2o + cholest-5-en-3b-yl (13z-docosenoate) → H+ + chsterol c + 13-docosenoate in the endoplasmic reticulum. Steryl-Ester Acylhydrolase, encoded by Lipa or Cel.
- chsterol c + 11z-docosenoyl coenzyme a → CoA + cholesterol-ester-11-docose in the endoplasmic reticulum. Acyl Coenzyme A:Cholesterol O-Acyltransferase, encoded by Soat1 or Soat2.
- h2o + cholesterol-ester-11-docose → H+ + chsterol c + 11z-docosenoic acid in the endoplasmic reticulum. Steryl-Ester Acylhydrolase, encoded by Lipa or Cel.
- chsterol c + tricosanoyl coenzyme a → CoA + cholesterol-ester-trico in the endoplasmic reticulum. Acyl Coenzyme A:Cholesterol O-Acyltransferase, encoded by Soat1 or Soat2.
- h2o + cholesterol-ester-trico → H+ + chsterol c + tricosanoic acid in the endoplasmic reticulum. Steryl-Ester Acylhydrolase, encoded by Lipa or Cel.
- chsterol c + Lignoceroyl coenzyme A → CoA + cholesterol-ester-tetraco in the endoplasmic reticulum. Acyl Coenzyme A:Cholesterol O-Acyltransferase, encoded by Soat1 or Soat2.
- h2o + cholesterol-ester-tetraco → H+ + chsterol c + lignocerate in the endoplasmic reticulum. Steryl-Ester Acylhydrolase, encoded by Lipa or Cel.
- chsterol c + nervonyl coenzyme a → CoA + cholest-5-en-3beta-yl (15z-tetracosenoate) in the endoplasmic reticulum. Acyl Coenzyme A:Cholesterol O-Acyltransferase, encoded by Soat1 or Soat2.
- h2o + cholest-5-en-3beta-yl (15z-tetracosenoate) → H+ + chsterol c + nervonic acid in the endoplasmic reticulum. Steryl-Ester Acylhydrolase, encoded by Lipa or Cel.
- chsterol c + hexacosanoyl coa n c260coa c47h82n7o17p3s → CoA + cholesterol-ester-hexacosa in the endoplasmic reticulum. Acyl Coenzyme A:Cholesterol O-Acyltransferase, encoded by Soat1 or Soat2.
- h2o + cholesterol-ester-hexacosa → H+ + chsterol c + Hexacosanoic acid in the endoplasmic reticulum. Steryl-Ester Acylhydrolase, encoded by Lipa or Cel.
- chsterol c + 17z-hexacosenoyl coenzyme a → CoA + cholesterol-ester-hexecose in the endoplasmic reticulum. Acyl Coenzyme A:Cholesterol O-Acyltransferase, encoded by Soat1 or Soat2.
- h2o + cholesterol-ester-hexecose → H+ + chsterol c + 17z-hexacosenoic acid in the endoplasmic reticulum. Steryl-Ester Acylhydrolase, encoded by Lipa or Cel.
- chsterol c + stearidonyl coenzyme a → CoA + cholesterol-ester-6,9,12,15-octa in the endoplasmic reticulum. Acyl Coenzyme A:Cholesterol O-Acyltransferase, encoded by Soat1 or Soat2.
- h2o + cholesterol-ester-6,9,12,15-octa → H+ + chsterol c + stearidonic acid c18:4, n-3 in the endoplasmic reticulum. Steryl-Ester Acylhydrolase, encoded by Lipa or Cel.
- chsterol c + eicosatetranoyl coenzyme a → CoA + cholesterol-ester-8,11,14,17-eico in the endoplasmic reticulum. Acyl Coenzyme A:Cholesterol O-Acyltransferase, encoded by Soat1 or Soat2.
- h2o + cholesterol-ester-8,11,14,17-eico → H+ + chsterol c + omega-3-arachidonic acid in the endoplasmic reticulum. Steryl-Ester Acylhydrolase, encoded by Lipa or Cel.
- chsterol c + timnodonyl coenzyme a → CoA + Cholest-5-En-3Beta-Yl (5Z,8Z,11Z,14Z,17Z-Eicosapentaenoate) in the endoplasmic reticulum. Acyl Coenzyme A:Cholesterol O-Acyltransferase, encoded by Soat1 or Soat2.
- h2o + Cholest-5-En-3Beta-Yl (5Z,8Z,11Z,14Z,17Z-Eicosapentaenoate) → H+ + chsterol c + 5,8,11,14,17-eicosapentenoic acid in the endoplasmic reticulum. Steryl-Ester Acylhydrolase, encoded by Lipa or Cel.
- chsterol c + clupanodonyl coa → CoA + cholest-5-en-3beta-yl (7z,10z,13z,16z,19z-docosapentaenoate) in the endoplasmic reticulum. Acyl Coenzyme A:Cholesterol O-Acyltransferase, encoded by Soat1 or Soat2.
- h2o + cholest-5-en-3beta-yl (7z,10z,13z,16z,19z-docosapentaenoate) → H+ + chsterol c + docosapentaenoic acid in the endoplasmic reticulum. Steryl-Ester Acylhydrolase, encoded by Lipa or Cel.
- chsterol c + tetracosapentaenoyl coenzyme a, n-3 → CoA + cholesterol-ester-9,12,15,18,21-tetra in the endoplasmic reticulum. Acyl Coenzyme A:Cholesterol O-Acyltransferase, encoded by Soat1 or Soat2.
- h2o + cholesterol-ester-9,12,15,18,21-tetra → H+ + chsterol c + 9z,12z,15z,18z,21z-tetracosapentaenoic acid in the endoplasmic reticulum. Steryl-Ester Acylhydrolase, encoded by Lipa or Cel.
- chsterol c + tetracosahexaenoyl coenzyme a → CoA + cholesterol-ester-6,9,12,15,18,21-tetra in the endoplasmic reticulum. Acyl Coenzyme A:Cholesterol O-Acyltransferase, encoded by Soat1 or Soat2.
- h2o + cholesterol-ester-6,9,12,15,18,21-tetra → H+ + chsterol c + 6z,9z,12z,15z,18z,21z-tetracosahexaenoic acid in the endoplasmic reticulum. Steryl-Ester Acylhydrolase, encoded by Lipa or Cel.
- chsterol c + cervonyl coenzyme a → CoA + Cholest-5-En-3Beta-Yl (4Z,7Z,10Z,13Z,16Z,19Z-Docosahexaenoate) in the endoplasmic reticulum. Acyl Coenzyme A:Cholesterol O-Acyltransferase, encoded by Soat1 or Soat2.
- h2o + Cholest-5-En-3Beta-Yl (4Z,7Z,10Z,13Z,16Z,19Z-Docosahexaenoate) → H+ + chsterol c + cervonic acid, c22:6 n-3 in the endoplasmic reticulum. Steryl-Ester Acylhydrolase, encoded by Lipa or Cel.
- chsterol c + 11z,14z,17z-eicosatrienoyl coenzyme a → CoA + cholesterol-ester-11,14,17-eico in the endoplasmic reticulum. Acyl Coenzyme A:Cholesterol O-Acyltransferase, encoded by Soat1 or Soat2.
- h2o + cholesterol-ester-11,14,17-eico → H+ + chsterol c + 11z,14z,17z-eicosatrienoic acid in the endoplasmic reticulum. Steryl-Ester Acylhydrolase, encoded by Lipa or Cel.
- chsterol c + 13z,16z,19z-docosatrienoyl coenzyme a → CoA + cholesterol-ester-13,16,19-doco in the endoplasmic reticulum. Acyl Coenzyme A:Cholesterol O-Acyltransferase, encoded by Soat1 or Soat2.
- h2o + cholesterol-ester-13,16,19-doco → H+ + chsterol c + 13z,16z,19z-docosatrienoic acid in the endoplasmic reticulum. Steryl-Ester Acylhydrolase, encoded by Lipa or Cel.
- chsterol c + dihomo-gamma-linolenyl coenzyme a → CoA + cholest-5-en-3beta-yl (8z,11z,14z-eicosatrienoate) in the endoplasmic reticulum. Acyl Coenzyme A:Cholesterol O-Acyltransferase, encoded by Soat1 or Soat2.
- h2o + cholest-5-en-3beta-yl (8z,11z,14z-eicosatrienoate) → H+ + chsterol c + dihomo-gamma-linolenic acid (n-6) in the endoplasmic reticulum. Steryl-Ester Acylhydrolase, encoded by Lipa or Cel.
- chsterol c + adrenyl coenzyme a → CoA + cholest-5-en-3beta-yl (7z,10z,13z,16z-docosatetraenoate) in the endoplasmic reticulum. Acyl Coenzyme A:Cholesterol O-Acyltransferase, encoded by Soat1 or Soat2.
- h2o + cholest-5-en-3beta-yl (7z,10z,13z,16z-docosatetraenoate) → H+ + chsterol c + adrenic acid in the endoplasmic reticulum. Steryl-Ester Acylhydrolase, encoded by Lipa or Cel.
- chsterol c + tetracosatetraenoyl coenzyme a → CoA + cholesterol-ester-9,12,15,18-tetraco in the endoplasmic reticulum. Acyl Coenzyme A:Cholesterol O-Acyltransferase, encoded by Soat1 or Soat2.
- h2o + cholesterol-ester-9,12,15,18-tetraco → H+ + chsterol c + 9z,12z,15z,18z-tetracosatetraenoic acid in the endoplasmic reticulum. Steryl-Ester Acylhydrolase, encoded by Lipa or Cel.
- chsterol c + tetracosapentaenoyl coenzyme a, n-6 → CoA + cholesterol-ester-6,9,12,15,18-tetraco in the endoplasmic reticulum. Acyl Coenzyme A:Cholesterol O-Acyltransferase, encoded by Soat1 or Soat2.
- h2o + cholesterol-ester-6,9,12,15,18-tetraco → H+ + chsterol c + 6z,9z,12z,15z,18z-tetracosapentaenoic acid in the endoplasmic reticulum. Steryl-Ester Acylhydrolase, encoded by Lipa or Cel.
- chsterol c + docosa-4,7,10,13,16-pentaenoyl coenzyme a → CoA + cholesterol-ester-4,7,10,13,16-docosa in the endoplasmic reticulum. Acyl Coenzyme A:Cholesterol O-Acyltransferase, encoded by Soat1 or Soat2.
- h2o + cholesterol-ester-4,7,10,13,16-docosa → H+ + chsterol c + (4z,7z,10z,13z,16z)-docosa-4,7,10,13,16-pentaenoic acid in the endoplasmic reticulum. Steryl-Ester Acylhydrolase, encoded by Lipa or Cel.
- chsterol c + (11z,14z)-icosadienoyl coenzyme a → CoA + cholest-5-en-3beta-yl (11z,14z-eicosadienoate) in the endoplasmic reticulum. Acyl Coenzyme A:Cholesterol O-Acyltransferase, encoded by Soat1 or Soat2.
- h2o + cholest-5-en-3beta-yl (11z,14z-eicosadienoate) → H+ + chsterol c + 11z,14z-eicosadienoic acid in the endoplasmic reticulum. Steryl-Ester Acylhydrolase, encoded by Lipa or Cel.
- chsterol c + 13z,16z-docosadienoyl coenzyme a → CoA + cholest-5-en-3beta-yl (13z,16z-docosadienoate) in the endoplasmic reticulum. Acyl Coenzyme A:Cholesterol O-Acyltransferase, encoded by Soat1 or Soat2.
- h2o + cholest-5-en-3beta-yl (13z,16z-docosadienoate) → H+ + chsterol c + 13z,16z-docosadienoic acid in the endoplasmic reticulum. Steryl-Ester Acylhydrolase, encoded by Lipa or Cel.
- 5alpha-cholest-7-en-3beta-ol ⇌ 5alpha-cholest-8-en-3beta-ol in the endoplasmic reticulum. 5Alpha-Cholest-7-En-3Beta-Ol Delta7-Delta8-Isomerase, encoded by Ebp.
- o2 + NAD+ + 4 methylzymosterol intermediate 2 c28h44o → co2 + H+ + NADH + 5alpha-Cholesta-8,24-dien-3-one in the endoplasmic reticulum. C-4 methyl sterol oxidase, encoded by Msmo1 or Nsdhl or Faxdc2.
- NAD+ + 4 methylzymosterol intermediate 1 c29h46o3 → co2 + H+ + NADH + 4 methylzymosterol intermediate 2 c28h44o in the endoplasmic reticulum. C-3 sterol dehydrogenase (4-methylzymosterol) (EC 5.3.3.1), encoded by Nsdhl or LOC100768776.
- dimethylallyl diphosphate + isopentenyl diphosphate → diphosphate + geranyl diphosphate in the cytosol. Dimethylallyltranstransferase (EC 2.5.1.1), encoded by Ggps1.
- isopentenyl diphosphate [cytosol] + geranyl diphosphate [cytosol] ⇌ diphosphate [mitochondrion] + farnesyl diphosphate [cytosol]. GAUGE-R02003, encoded by Fdps or Ggps1.
- diphosphate + presqualene diphosphate ⇌ 2 farnesyl diphosphate in the cytosol. Farnesyl-Diphosphate:Farnesyl-Diphosphate Farnesyltransferase, encoded by Fdft1.
- dimethylallyl diphosphate + farnesyl diphosphate ⇌ diphosphate + trans,trans,cis-geranyl-geranyl-pp in the cytosol. RE3372, no gene assigned.
- isopentenyl diphosphate + farnesyl diphosphate → diphosphate + trans,trans,cis-geranyl-geranyl-pp in the cytosol. farnesyltranstransferase (EC 2.5.1.29), encoded by Ggps1.
- isopentenyl diphosphate + geranyl diphosphate → diphosphate + farnesyl diphosphate in the cytosol. Geranyltranstransferase (EC 2.5.1.10), encoded by Ggps1.
- 2 H+ + 2 NADPH + hydroxymethylglutaryl coa c27h39n7o20p3s → CoA + 2 NADP+ + (r)-mevalonate; 3,5-dihydroxy-3-methylvaleric acid in the peroxisome. Hydroxymethylglutaryl CoA reductase (ir) (EC 1.1.1.34), encoded by Hmgcr.
- atp c10h12n5o13p3 + (r)-mevalonate; 3,5-dihydroxy-3-methylvaleric acid → H+ + adp c10h12n5o10p2 + r 5 phosphomevalonate c6h10o7p in the peroxisome. mevalonate kinase (atp) (EC 2.7.1.36), encoded by Mvk.
- atp c10h12n5o13p3 + r 5 phosphomevalonate c6h10o7p → r 5 diphosphomevalonate c6h10o10p2 + adp c10h12n5o10p2 in the peroxisome. phosphomevalonate kinase (EC 2.7.4.2), encoded by Pmvk.
- r 5 diphosphomevalonate c6h10o10p2 + atp c10h12n5o13p3 → co2 + isopentenyl diphosphate + adp c10h12n5o10p2 + phosphate in the peroxisome. diphosphomevalonate decarboxylase (EC 4.1.1.33), encoded by Mvd.
- dimethylallyl diphosphate + isopentenyl diphosphate → geranyl diphosphate + diphosphate in the peroxisome. dimethylallyltranstransferase (EC 2.5.1.1), encoded by Fdps.
- isopentenyl diphosphate + geranyl diphosphate → diphosphate + farnesyl diphosphate in the peroxisome. geranyltranstransferase (EC 2.5.1.10), encoded by Fdps.
- isopentenyl diphosphate ⇌ dimethylallyl diphosphate in the peroxisome. isopentenyl-diphosphate D-isomerase (EC 5.3.3.2), encoded by Idi1 or Idi2.
- h2o + acetyl-coa + acetoacetyl-coa → H+ + CoA + hydroxymethylglutaryl coa c27h39n7o20p3s in the cytosol. Hydroxymethylglutaryl CoA synthase (ir), encoded by Hmgcs1.
- 2 NADP+ + CoA + (r)-mevalonate; 3,5-dihydroxy-3-methylvaleric acid ⇌ 2 H+ + 2 NADPH + hydroxymethylglutaryl coa c27h39n7o20p3s in the cytosol. (R)-Mevalonate:NADP+ Oxidoreductase (Coa Acylating), encoded by Hmgcr.
- hydroxymethylglutaryl coa c27h39n7o20p3s → acetyl-coa + acetoacetate in the mitochondrion. hydroxymethylglutaryl-CoA lyase (EC 4.1.3.4), encoded by Hmgcl.
- hydroxymethylglutaryl coa c27h39n7o20p3s → acetyl-coa + acetoacetate in the peroxisome. hydroxymethylglutaryl-CoA lyase (EC 4.1.3.4), encoded by Hmgcl.
- 2 acetyl-coa → CoA + acetoacetyl-coa in the peroxisome. acetyl-CoA C-acetyltransferase, mitochondrial (EC 2.3.1.9), encoded by Acat1.
- H+ + CoA + hydroxymethylglutaryl coa c27h39n7o20p3s ⇌ h2o + acetyl-coa + acetoacetyl-coa in the peroxisome. (S)-3-Hydroxy-3-methylglutaryl-CoA acetoacetyl-CoA-lyase (CoA-acetylating) Synthesis and degradation of ketone bodies / Valine, leucine and isoleucine degradation / Butanoate metabolism EC:2.3.3.10, encoded by Hmgcs1.
- H+ + NADPH + presqualene diphosphate → diphosphate + NADP+ + squalene in the cytosol. Presqualene-Diphosphate Diphosphate-Lyase (Reducing, Squalene-Forming), encoded by Fdft1.
- H+ + o2 + NADPH + squalene → h2o + NADP+ + squalene 2,3-epoxide in the cytosol. Squalene, NADPH:Oxygen Oxidoreductase (2, 3-Epoxidizing), encoded by Sqle.
- squalene 2,3-epoxide → lanosterol in the cytosol. (S)-2, 3-Epoxysqualene Mutase (Cyclizing, Lanosterol-Forming), encoded by Lss.
- H+ + o2 + NADPH + lanosterol → h2o + NADP+ + 4,4-dimethyl-14alpha-hydroxymethyl-5alpha-cholesta-8,24-dien-3beta-ol in the cytosol. Sterol 14Alpha-Demethylase, encoded by LOC100762189.
- H+ + o2 + NADPH + 4,4-dimethyl-14alpha-hydroxymethyl-5alpha-cholesta-8,24-dien-3beta-ol → 2 h2o + NADP+ + 4,4-dimethyl-14alpha-formyl-5alpha-cholesta-8,24-dien-3beta-ol in the cytosol. Sterol 14Alpha-Demethylase, encoded by LOC100762189.
- o2 + NADPH + 4,4-dimethyl-14alpha-formyl-5alpha-cholesta-8,24-dien-3beta-ol → h2o + formate + NADP+ + 4,4-dimethyl-5alpha-cholesta-8,14,24-trien-3beta-ol in the cytosol. Sterol 14Alpha-Demethylase, encoded by LOC100762189.
- H+ + NADPH + 4,4-dimethyl-5alpha-cholesta-8,14,24-trien-3beta-ol → NADP+ + 14-demethyllanosterol in the cytosol. 4, 4-Dimethyl-5A-Cholesta-8, 24-Dien-3B-Ol:NADP+ D14-Oxidoreductase, encoded by Lbr or Tm7sf2.
- H+ + o2 + NADPH + 14-demethyllanosterol → h2o + NADP+ + 4'-hydroxymethyl-4'-methyl-5'-cholesta-8,24-dien-3'-ol in the cytosol. Methylsterol Monooxygenase, encoded by Msmo1 or Faxdc2.
- H+ + o2 + NADPH + 4'-hydroxymethyl-4'-methyl-5'-cholesta-8,24-dien-3'-ol → 2 h2o + NADP+ + 4'-formyl-4'-methyl-5'-cholesta-8,24-dien-3'-ol in the cytosol. Methylsterol Monooxygenase, encoded by Msmo1 or Faxdc2.
- H+ + o2 + NADPH + 4'-formyl-4'-methyl-5'-cholesta-8,24-dien-3'-ol → h2o + NADP+ + 4alpha-methylzymosterol-4-carboxylate in the cytosol. Methylsterol Monooxygenase, encoded by Msmo1 or Faxdc2.
- NADP+ + 4alpha-methylzymosterol-4-carboxylate → H+ + co2 + NADPH + 3-keto-4-methylzymosterol in the cytosol. 3Beta-Hydroxysteroid-4Alpha-Carboxylate 3-Dehydrogenase (Decarboxylating), encoded by Nsdhl.
- H+ + NADPH + 3-keto-4-methylzymosterol ⇌ NADP+ + 4alpha-methylzymosterol in the cytosol. 3Beta-Hydroxysteroid 3-Dehydrogenase, encoded by Hsd17b7.
- H+ + o2 + NADPH + 4alpha-methylzymosterol → h2o + NADP+ + 4'-hydroxymethyl-5'-cholesta-8,24-dien-3'-ol in the cytosol. Methylsterol Monooxygenase, encoded by Msmo1 or Faxdc2.
- H+ + o2 + NADPH + 4'-hydroxymethyl-5'-cholesta-8,24-dien-3'-ol → 2 h2o + NADP+ + 4'-formyl-5'-cholesta-8,24-dien-3'-ol in the cytosol. Methylsterol Monooxygenase, encoded by Msmo1 or Faxdc2.
- H+ + o2 + NADPH + 4'-formyl-5'-cholesta-8,24-dien-3'-ol → h2o + NADP+ + 4'-carboxy-5'-cholesta-8,24-dien-3'-ol in the cytosol. Methylsterol Monooxygenase, encoded by Msmo1 or Faxdc2.
- NADP+ + 4'-carboxy-5'-cholesta-8,24-dien-3'-ol → H+ + co2 + NADPH + 5alpha-Cholesta-8,24-dien-3-one in the cytosol. 3Beta-Hydroxysteroid-4Alpha-Carboxylate 3-Dehydrogenase (Decarboxylating), encoded by Nsdhl.
- H+ + NADPH + 5alpha-Cholesta-8,24-dien-3-one → NADP+ + zymosterol c27h44o in the cytosol. 3Beta-Hydroxysteroid 3-Dehydrogenase, encoded by Hsd17b7.
- zymosterol c27h44o → 5alpha-cholesta-7,24-dien-3beta-ol in the cytosol. Cholestenol Delta-Isomerase, encoded by Ebp.
- H+ + o2 + NADPH + 5alpha-cholesta-7,24-dien-3beta-ol → 2 h2o + NADP+ + 7-dehydrodesmosterol in the cytosol. HMR 1516, encoded by Sc5d.
- H+ + NADPH + 7-dehydrodesmosterol ⇌ NADP+ + cholesta-5,7-dien-3beta-ol in the cytosol. GapFill-R07507, encoded by Dhcr24.
- H+ + NADPH + cholesta-5,7-dien-3beta-ol → NADP+ + chsterol c in the cytosol. Cholesterol:NADP+ Delta7-Oxidoreductase, encoded by Dhcr7.
- chsterol c + rtotalcoa c → CoA + cholesterol ester in the cytosol. esterification of cholesterol to cholesterol ester within enterocytes, encoded by Soat1 or Soat2.
- chsterol c + R group 1 Coenzyme A → CoA + cholesterol ester in the cytosol. sterol O-acyltransferase (acyl-Coenzyme A: cholesterol acyltransferase) 1, encoded by Soat1 or Soat2.
- chsterol c + r group 2 coenzyme a → CoA + cholesterol ester in the cytosol. sterol O-acyltransferase (acyl-Coenzyme A: cholesterol acyltransferase) 1, encoded by Soat1 or Soat2.
- NAD+ + 4alpha-methylzymosterol-4-carboxylate → H+ + NADH + co2 + 3-keto-4-methylzymosterol in the cytosol. 3Beta-Hydroxysteroid-4Alpha-Carboxylate 3-Dehydrogenase (Decarboxylating), encoded by Nsdhl.
- 2 H+ + 3 o2 + 3 NADPH + lanosterol → 4 h2o + formate + 3 NADP+ + 4,4-dimethyl-5alpha-cholesta-8,14,24-trien-3beta-ol in the cytosol. Cytochrome P450 Lanosterol 14-Alpha-Demethylase (NADP), encoded by LOC100762189.
- H+ + NADPH + lanosterol ⇌ NADP+ + 24,25-dihydrolanosterol in the cytosol. RE2407C, no gene assigned.
- H+ + o2 + NADPH + 24,25-dihydrolanosterol → h2o + NADP+ + 4,4-dimethyl-14alpha-hydroxymethyl-5alpha-cholest-8-en-3beta-ol in the cytosol. Sterol 14Alpha-Demethylase, encoded by LOC100762189.
- H+ + o2 + NADPH + 4,4-dimethyl-14alpha-hydroxymethyl-5alpha-cholest-8-en-3beta-ol → 2 h2o + NADP+ + 4,4-dimethyl-14alpha-formyl-5alpha-cholest-8-en-3beta-ol in the cytosol. Sterol 14Alpha-Demethylase, encoded by LOC100762189.
- o2 + NADPH + 4,4-dimethyl-14alpha-formyl-5alpha-cholest-8-en-3beta-ol → h2o + formate + NADP+ + 4,4-dimethyl-5alpha-cholesta-8,14-dien-3beta-ol in the cytosol. Sterol 14Alpha-Demethylase, encoded by LOC100762189.
- H+ + NADPH + 4,4-dimethyl-5alpha-cholesta-8,14-dien-3beta-ol → NADP+ + 4,4-dimethylcholesta-8(9)-en-3beta-ol in the cytosol. Delta14-Sterol Reductase, encoded by Lbr or Tm7sf2.
- H+ + o2 + NADPH + 4,4-dimethylcholesta-8(9)-en-3beta-ol → h2o + NADP+ + 4'-hydroxymethyl-4'-methyl-5'-cholesta-8-en-3'-ol in the cytosol. Methylsterol Monooxygenase, encoded by Msmo1 or Faxdc2.
- H+ + o2 + NADPH + 4'-hydroxymethyl-4'-methyl-5'-cholesta-8-en-3'-ol → 2 h2o + NADP+ + 4'-formyl-4'-methyl-5'-cholesta-8-en-3'-ol in the cytosol. Methylsterol Monooxygenase, encoded by Msmo1 or Faxdc2.
- H+ + o2 + NADPH + 4'-formyl-4'-methyl-5'-cholesta-8-en-3'-ol → h2o + NADP+ + 4'-carboxy-4'-methyl-5'-cholesta-8-en-3'-ol in the cytosol. Methylsterol Monooxygenase, encoded by Msmo1 or Faxdc2.
- NADP+ + 4'-carboxy-4'-methyl-5'-cholesta-8-en-3'-ol → H+ + co2 + NADPH + 4'-methyl-5'-cholesta-8-en-3-one in the cytosol. 3Beta-Hydroxysteroid-4Alpha-Carboxylate 3-Dehydrogenase (Decarboxylating), encoded by Nsdhl.
- H+ + NADPH + 4'-methyl-5'-cholesta-8-en-3-one → NADP+ + 4'-methyl-cholesta-8-enol in the cytosol. 3Beta-Hydroxysteroid 3-Dehydrogenase, encoded by Hsd17b7.
- H+ + o2 + NADPH + 4'-methyl-cholesta-8-enol → h2o + NADP+ + 4alpha-hydroxymethyl-5alpha-cholesta-8-en-3beta-ol in the cytosol. Methylsterol Monooxygenase, encoded by Msmo1 or Faxdc2.
- H+ + o2 + NADPH + 4alpha-hydroxymethyl-5alpha-cholesta-8-en-3beta-ol → 2 h2o + NADP+ + 4alpha-formyl-5alpha-cholesta-8-en-3beta-ol in the cytosol. Methylsterol Monooxygenase, encoded by Msmo1 or Faxdc2.
- H+ + o2 + NADPH + 4alpha-formyl-5alpha-cholesta-8-en-3beta-ol → h2o + NADP+ + 4'-carboxy-5'-cholesta-8-en-3'-ol in the cytosol. Methylsterol Monooxygenase, encoded by Msmo1 or Faxdc2.
- NADP+ + 4'-carboxy-5'-cholesta-8-en-3'-ol → H+ + co2 + NADPH + 5alpha-cholest-8-en-3-one in the cytosol. 3Beta-Hydroxysteroid-4Alpha-Carboxylate 3-Dehydrogenase (Decarboxylating), encoded by Nsdhl.
- H+ + NADPH + 5alpha-cholest-8-en-3-one → NADP+ + 5alpha-cholest-8-en-3beta-ol in the cytosol. 3Beta-Hydroxysteroid 3-Dehydrogenase, encoded by Hsd17b7.
- 5alpha-cholest-8-en-3beta-ol ⇌ 5alpha-cholest-7-en-3beta-ol in the cytosol. RE3136, encoded by Ebp.
- H+ + NADH + o2 + 5alpha-cholest-7-en-3beta-ol → 2 h2o + NAD+ + cholesta-5,7-dien-3beta-ol in the cytosol. HMR 1557, encoded by Sc5d.
- chsterol c + phosphatidylcholine → lysophosphatidylcholine + cholesterol ester in the extracellular space. Lecithin-cholesterol acyltransferase, encoded by Lcat.
- H+ + o2 + NADPH + chsterol c → h2o + NADP+ + 20-hydroxycholesterol in the mitochondrion. cholesterol monooxygenase (EC 1.14.15.6), no gene assigned.
- NADP+ + 4 4 dimethylzymosterol c29h48o ⇌ H+ + NADPH + 4 4 dimethylcholesta 8 14 24 trienol c29h46o in the endoplasmic reticulum. 4, 4-Dimethyl-5A-Cholesta-8, 24-Dien-3B-Ol:NADP+ D14-Oxidoreductase, encoded by Tm7sf2.
- H+ + NADPH + 2 farnesyl diphosphate → NADP+ + 2 diphosphate + squalene c30h50 in the endoplasmic reticulum. Squalene synthase (EC 2.5.1.21), encoded by Fdft1.
- H+ + NADPH + presqualene diphosphate ⇌ NADP+ + diphosphate + squalene c30h50 in the endoplasmic reticulum. Presqualene Diphosphate:Farnesyl-Diphosphate Farnesyltransferase, encoded by Fdft1.
- o2 + H+ + NADPH + squalene c30h50 → h2o + NADP+ + s squalene 2 3 epoxide c30h50o in the endoplasmic reticulum. Squalene epoxidase, endoplasmic reticular (NADP) (EC 1.14.13.132, 1.14.14.17, 1.14.99.7), encoded by Sqle.
- s squalene 2 3 epoxide c30h50o → lanosterol c30h50o in the endoplasmic reticulum. lanosterol synthase (EC 5.4.99.7), encoded by Lss.
- 3 o2 + 2 H+ + 3 NADPH + lanosterol c30h50o → 4 h2o + 3 NADP+ + 4 4 dimethylcholesta 8 14 24 trienol c29h46o + formate in the endoplasmic reticulum. cytochrome P450 lanosterol 14-alpha-demethylase, encoded by LOC100762189.
- h2o + 1-gamma-linolenoyl-cholesterol, cholesterol-ester (18:3, delta 6, 9, 12) → chsterol c + H+ + gamma-linolenic acid in the lysosome. Hydrolysis of 1-Gamma-Linolenoyl-Cholesterol, Cholesterol-Ester (18:3, Delta 6, 9, 12), encoded by Lipa or Cel.
- h2o + 1-timnodnoyl-cholesterol, cholesterol-ester (20:5, delta 5,8,11,14,17) → chsterol c + H+ + 5,8,11,14,17-eicosapentenoic acid in the lysosome. Steryl-Ester Acylhydrolase, encoded by Lipa or Cel.
- h2o + cholesteryl docosahexanoate, cholesterol-ester (22:6, delta 4,7,10,13,16,19) → chsterol c + H+ + cervonic acid, c22:6 n-3 in the lysosome. Steryl-Ester Acylhydrolase, encoded by Lipa or Cel.
- 2 farnesyl diphosphate → presqualene diphosphate + diphosphate in the endoplasmic reticulum. Farnesyl-diphosphate farnesyltransferase, encoded by Fdft1.

Subsystem: CHOLESTEROL METABOLISM